Fructose and mannose metabolism in Legionella steelei
Subsystem of 947033.5 (emmamglass/ProbioticsAndWomensHealth), a genome-scale metabolic model of Legionella steelei. It holds 9 reactions and 11 genes.
The model file names no subsystems; reactions are grouped by the subsystem or pathway that their identifiers have in BiGG, VMH, KEGG or MetaCyc, so a group may be only a fragment of its pathway.
Gene identifiers with a prefix, such as lcj:NCTC11976_00158, appear to be sequence matches in KEGG and can belong to other species.

- D-Mannose1-phosphate ⇌ D-mannose-6-phosphate in the cytosol. D-Mannose 6-phosphate 1,6-phosphomutase (EC 5.4.2.8), encoded by lcj:NCTC11976_00158 or lfa:LFA_2600.
- D-mannose-6-phosphate ⇌ 6-O-phosphonato-beta-D-fructofuranose in the cytosol. D-mannose-6-phosphate aldose-ketose-isomerase (EC 5.3.1.8), encoded by kcr:Kcr_0221 or lcj:NCTC11976_00825.
- 6-O-phosphonato-beta-D-fructofuranose + PPi ⇌ 1,6-di-O-phosphonato-beta-D-fructofuranose + Phosphate + H+ in the cytosol. Diphosphate:Beta-D-Fructose-6-Phosphate 1-Phosphotransferase (EC 2.7.1.90), encoded by lcj:NCTC11976_02649.
- GTP + D-Mannose1-phosphate → PPi + GDP-mannose in the cytosol. Mannose-1-Phosphate Guanylyltransferase (EC 2.7.7.13), encoded by kcr:Kcr_0221 or pet:PEIBARAKI_6548 or lcj:NCTC11976_00825.
- GDP-mannose → GDP-4-dehydro-D-rhamnose + H2O in the cytosol. GDP-D-mannose 4,6-dehydratase (EC 4.2.1.47), encoded by hty:BN2458_PEG0800.
- D-Mannitol + Protein N-pros-phosphohistidine ⇌ Protein histidine + 1-O-phosphonato-D-mannitol in the cytosol. Protein-N(pai)-phosphohistidine:sugar N(pai)-phosphotransferase (EC 2.7.1.69), encoded by dat:HRM2_08670.
- D-Allose 6-phosphate ⇌ Allulose 6-phosphate in the cytosol. D-Allose-6-Phosphate Aldose-Ketose-Isomerase (EC 5.3.1.-), encoded by lcj:NCTC11976_02206.
- D-fructose-1-phosphate ⇌ Glycerone-phosphate + D-Glyceraldehyde in the cytosol. D-Fructose 1-phosphate D-glyceraldehyde-3-phosphate-lyase (EC 4.1.2.13), encoded by lcj:NCTC11976_03275.
- Levan + H2O ⇌ D-Fructose in the cytosol. beta-D-Fructan fructohydrolase (EC 3.2.1.80), encoded by marf:CJ739_2575.

Genes: hty:BN2458_PEG0800, lcj:NCTC11976_02649, lcj:NCTC11976_00158, lfa:LFA_2600, kcr:Kcr_0221, pet:PEIBARAKI_6548, lcj:NCTC11976_00825, dat:HRM2_08670, lcj:NCTC11976_02206, lcj:NCTC11976_03275, marf:CJ739_2575